One subsystem of AGORA2 Lactococcus lactis subsp lactis YF11, a genome-scale metabolic model of Lactococcus lactis subsp lactis YF11, version 2.01: 8 reactions and 9 genes.
Reactions are grouped by the subsystem they have in other AGORA2 strains.

reaction | equation | compartment | EC | gene rule | PMID
acetyl-CoA C-acyltransferase (butanoyl-CoA) (r) | Acetyl-CoA + Butanoyl-CoA <-> 3-Oxohexanoyl-CoA + CoA | cytoplasm | 2.3.1.16 | OUA_RS0107520 or OUA_RS0108850 or OUA_RS0108850 or OUA_RS0107520 | -
acetyl-CoA C-acyltransferase (hexanoyl-CoA) (r) | Acetyl-CoA + Hexanoyl-CoA (n-C6:0CoA) <-> 3-Oxooctanoyl-CoA + CoA | cytoplasm | 2.3.1.16 | OUA_RS0107520 or OUA_RS0108850 | -
acetyl-CoA C-acyltransferase (octanoyl-CoA) (r) | Acetyl-CoA + Octanoyl-CoA (n-C8:0CoA) <-> 3-Oxodecanoyl-CoA + CoA | cytoplasm | 2.3.1.16 | OUA_RS0108850 or OUA_RS0107520 | -
acetyl-CoA C-acyltransferase (decanoyl-CoA) (r) | Acetyl-CoA + Decanoyl-CoA (n-C10:0CoA) <-> 3-Oxododecanoyl-CoA + CoA | cytoplasm | 2.3.1.16 | OUA_RS0107520 or OUA_RS0108850 | -
acetyl-CoA C-acyltransferase (dodecanoyl-CoA) (r) | Acetyl-CoA + Dodecanoyl-CoA (n-C12:0CoA) <-> 3-Oxotetradecanoyl-CoA + CoA | cytoplasm | 2.3.1.16 | OUA_RS0107520 or OUA_RS0108850 | -
acetyl-CoA C-acyltransferase (tetradecanoyl-CoA) (r) | Acetyl-CoA + Tetradecanoyl-CoA (n-C14:0CoA) <-> 3-oxopalmitoyl-CoA(4-) + CoA | cytoplasm | 2.3.1.16 | OUA_RS0108850 or OUA_RS0107520 | -
Acetyl Coenzyme A Acp Transacylase | acyl carrier protein + Acetyl-CoA <-> Acetyl-ACP + CoA | cytoplasm | 2.3.1.38 | OUA_RS0103635 and OUA_RS0103655 | -
Malonyl Coenzyme A-Acp Transacylase | acyl carrier protein + Malonyl-CoA <-> CoA + Malonyl-[acyl-carrier protein] | cytoplasm | 2.3.1.85 | OUA_RS0105390 or OUA_RS0103645 or OUA_RS0105415 or OUA_RS0105385 or OUA_RS0105395 | -

Genes: OUA_RS0107520, OUA_RS0108850, OUA_RS0103635, OUA_RS0103655, OUA_RS0105390, OUA_RS0103645, OUA_RS0105415, OUA_RS0105385, OUA_RS0105395

Subsystem: Fatty acid oxidation